Nicotinate and nicotinamide metabolism in Prochlorococcus marinus (strain MIT 9313)
Subsystem of Path2Models BMID000000140492, a genome-scale metabolic model of Prochlorococcus marinus (strain MIT 9313). It holds 13 reactions and 11 genes.
The model assigns no subsystems; reactions are grouped by the KEGG pathway of their KEGG reaction, so a group may be only a fragment of its pathway. Arrows are two-way because the pipeline did not curate directions.

1. L-aspartate:oxygen oxidoreductase (MNXR55085_i), EC 1.4.3.16
   H(+) + hydrogen peroxide + Iminoaspartate ⇌ dioxygen + L-aspartate(1-)  (intracellular)
   Genes: PMT0177

2. L-aspartate:NADP+ oxidoreductase (deaminating) (MNXR60407_i), EC 1.4.1.21
   H(+) + H(+) + Iminoaspartate + NADPH ⇌ L-aspartate(1-) + NADP(+)  (intracellular)
   Genes: PMT0177

3. L-aspartate:NAD+ oxidoreductase (deaminating) (MNXR55081_i), EC 1.4.1.21
   H(+) + H(+) + NADH(2-) + Iminoaspartate ⇌ L-aspartate(1-) + NAD(+)  (intracellular)
   Genes: PMT0177

4. Deamido-NAD+:L-glutamine amido-ligase (AMP-forming) (MNXR33034_i), EC 6.3.1.5, 6.3.5.1
   H2O + ATP + deamido-NAD(2-) + L-glutamine zwitterion ⇌ H(+) + diphosphate(3-) + AMP + NAD(+) + L-glutamate  (intracellular)
   Genes: PMT1461

5. ATP:nicotinamide-nucleotide adenylyltransferase (MNXR3827_i), EC 2.7.7.1, 2.7.7.18
   H(+) + ATP + beta-nicotinamide D-ribonucleotide ⇌ diphosphate(3-) + NAD(+)  (intracellular)
   Genes: PMT1460

6. ATP:NAD+ 2'-phosphotransferase (MNXR3759_i), EC 2.7.1.23
   H(+) + NADP(+) + ADP ⇌ ATP + NAD(+)  (intracellular)
   Genes: PMT0368 or PMT2016 or PMT1164 or PMT1165 or PMT1166

7. NADPH:NAD+ oxidoreductase (MNXR3771_i), EC 1.6.1.1, 1.6.1.2
   NADPH + NAD(+) ⇌ NADH(2-) + NADP(+)  (intracellular)
   Genes: PMT1164 or PMT1165 or PMT1166 or PMT0368 or PMT2016

8. deamido-NAD+:ammonia ligase (AMP-forming) (MNXR3769_i), EC 6.3.1.5, 6.3.5.1
   H(+) + diphosphate(3-) + AMP + NAD(+) ⇌ NH4(+) + ATP + deamido-NAD(2-)  (intracellular)
   Genes: PMT1461

9. ATP:nicotinamide-nucleotide adenylyltransferase (MNXR3836_i), EC 2.7.7.1, 2.7.7.18
   H(+) + nicotinate beta-D-ribonucleotide + ATP ⇌ diphosphate(3-) + deamido-NAD(2-)  (intracellular)
   Genes: PMT1460

10. Nicotinate-nucleotide:pyrophosphate phosphoribosyltransferase (carboxylating) (MNXR55770_i), EC 2.4.2.19
   2 H(+) + 5-phosphoribosyl diphosphate + quinolinate(2-) ⇌ diphosphate(3-) + CO(2) + nicotinate beta-D-ribonucleotide  (intracellular)
   Genes: PMT2073

11. Nicotinate D-ribonucleotide phosphohydrolase (MNXR3870_i), EC 3.1.3.5
   nicotinate beta-D-ribonucleotide + H2O ⇌ beta-D-ribosylnicotinate + phosphate  (intracellular)
   Genes: PMT0366

12. glycerone phosphate:iminosuccinate alkyltransferase (cyclizing) (MNXR55871_i), EC 2.5.1.72
   Iminoaspartate + glycerone phosphate ⇌ 2 H2O + quinolinate(2-) + phosphate  (intracellular)
   Genes: PMT0661

13. Nicotinamide ribonucleotide phosphohydrolase (MNXR15016_i), EC 3.1.3.5
   H2O + beta-nicotinamide D-ribonucleotide ⇌ beta-nicotinamide D-riboside + phosphate  (intracellular)
   Genes: PMT0366

Genes: PMT0177, PMT0661, PMT2073, PMT0366, PMT1460, PMT1461, PMT0368, PMT2016, PMT1164, PMT1165, PMT1166